AGORA2 Streptococcus agalactiae MRI Z1 212: Ascorbate and aldarate metabolism
Organism: Streptococcus agalactiae MRI Z1 212
3 reactions and 5 genes.

1. L-ascorbate 6-phosphate lactonase (ASCBPL), EC 3.1.1.-
   L-ascorbate-6-phosphate + Water -> 3-keto-L-gulonate-6-phosphate + proton  (cytosol)
   Genes: SAG0160_RS112590

2. galactarate dehydratase (GALCTD), EC 4.2.1.42
   D-Galactarate -> 5-Dehydro-4-deoxy-D-glucarate + Water  (cytosol)
   Genes: WP_000134275.1 or SAG0160_RS121190 or SAG0160_RS114370

3. L-Gulono-1,4-lactone lactonohydrolase (LGCN14LACH)
   L-gulono-1,4-lactone + Water <-> L-gulonate + proton  (cytosol)
   Genes: WP_000240202.1